Streptomycin biosynthesis in Lactiplantibacillus plantarum JDM1
Subsystem of Lactobacillus plantarum JDM1 (Tjmoutinho/Lactobacillus), a genome-scale metabolic model of Lactiplantibacillus plantarum JDM1. It holds 7 reactions and 8 genes.
The model file names no subsystems; reactions are grouped by the subsystem or pathway that their identifiers have in BiGG, VMH, KEGG or MetaCyc, so a group may be only a fragment of its pathway.

1. dTTP:alpha-D-glucose-1-phosphate thymidylyltransferase, EC 2.7.7.24
   Glucose-1-phosphate + TTP <-> PPi + dTDPglucose  (cytosol)
   Genes: 644042_._3_._peg_._1029

2. dTDPglucose 4,6-hydro-lyase, EC 4.2.1.46
   dTDPglucose -> H2O + dTDP-4-oxo-6-deoxy-D-glucose  (cytosol)
   Genes: 644042_._3_._peg_._1031

3. dTDP-4-dehydro-6-deoxy-D-glucose 3,5-epimerase, EC 5.1.3.13
   dTDP-4-oxo-6-deoxy-D-glucose <-> dTDP-4-oxo-L-rhamnose  (cytosol)
   Genes: 644042_._3_._peg_._1030

4. dTDP-6-deoxy-L-mannose:NADP+ 4-oxidoreductase, EC 1.1.1.133
   NADP + dTDP-rhamnose <-> NADPH + H+ + dTDP-4-oxo-L-rhamnose  (cytosol)
   Genes: 644042_._3_._peg_._1032 or 644042_._3_._peg_._1032

5. 1D-myo-Inositol 3-phosphate phosphohydrolase, EC 3.1.3.25
   H2O + Inositol 3-phosphate -> Phosphate + L-Inositol  (cytosol)
   Genes: 644042_._3_._peg_._1808

6. ATP:streptomycin 6-phosphotransferase, EC 2.7.1.72
   ATP + Streptomycin <-> ADP + Streptomycin 6-phosphate  (cytosol)
   Genes: 644042_._3_._peg_._1122 or 644042_._3_._peg_._835

7. ATP:D-glucose 6-phosphotransferase, EC 2.7.1.1, 2.7.1.2
   ATP + D-Glucose <-> ADP + H+ + D-glucose-6-phosphate  (cytosol)
   Genes: 644042_._3_._peg_._1323

Genes: 644042_._3_._peg_._1030, 644042_._3_._peg_._1031, 644042_._3_._peg_._1029, 644042_._3_._peg_._1808, 644042_._3_._peg_._1122, 644042_._3_._peg_._835, 644042_._3_._peg_._1323, 644042_._3_._peg_._1032